Terpenoid backbone biosynthesis in Moraxella catarrhalis (strain RH4)
Subsystem of Path2Models BMID000000141520, a genome-scale metabolic model of Moraxella catarrhalis (strain RH4). It holds 17 reactions and 21 genes.
The model assigns no subsystems; reactions are grouped by the KEGG pathway of their KEGG reaction, so a group may be only a fragment of its pathway. Arrows are two-way because the pipeline did not curate directions.

reaction | equation | compartment | EC | gene rule | PMID
Acetyl-CoA:acetyl-CoA C-acetyltransferase | CoA + acetoacetyl-CoA(4-) <-> 2 acetyl-CoA(4-) | intracellular | 2.3.1.16, 2.3.1.9 | MCR_0459 | -
1-Deoxy-D-xylulose-5-phosphate pyruvate-lyase (carboxylating) | H(+) + pyruvate + D-glyceraldehyde 3-phosphate <-> CO(2) + 1-deoxy-D-xylulose 5-phosphate(2-) | intracellular | 2.2.1.7 | MCR_1411 or MetaCyc_GHBK_1446_MONOMER | -
1-Deoxy-D-xylulose-5-phosphate isomeroreductase | H(+) + NADPH + 1-deoxy-D-xylulose 5-phosphate(2-) <-> 2-C-methyl-D-erythritol 4-phosphate(2-) + NADP(+) | intracellular | 1.1.1.267 | MCR_0543 or MetaCyc_GHBK_561_MONOMER | -
CTP: 2-C-Methyl-D-erythritol 4-phosphate cytidylyltransferase | H(+) + diphosphate(3-) + 4-CDP-2-C-methyl-D-erythritol(2-) <-> H(+) + 2-C-methyl-D-erythritol 4-phosphate(2-) + CTP(3-) | intracellular | 2.7.7.60 | MCR_1315 or MetaCyc_GHBK_1345_MONOMER | -
dimethyallyl diphosphate:NADP+ oxidoreductase | Dimethylallyl diphosphate + H2O + NADP(+) <-> H(+) + NADPH + 1-hydroxy-2-methyl-2-(E)-butenyl 4-diphosphate | intracellular | 1.17.1.2 | MCR_0354 or MetaCyc_GHBK_369_MONOMER | -
(E)-4-hydroxy-3-methylbut-2-en-1-yl-diphosphate:oxidized ferredoxin oxidoreductase (hydrating) | H(+) + 2-C-methyl-D-erythritol 2,4-cyclic diphosphate(2-) + 2 reduced ferredoxin <-> 2 oxidized ferredoxin + H2O + 1-hydroxy-2-methyl-2-(E)-butenyl 4-diphosphate | intracellular | 1.17.7.1 | MCR_1172 or MetaCyc_GHBK_1199_MONOMER | -
R08210 | Dimethylallyl diphosphate + H2O + NAD(+) <-> H(+) + NADH(2-) + 1-hydroxy-2-methyl-2-(E)-butenyl 4-diphosphate | intracellular | 1.17.1.2 | MCR_0354 | -
isopentenyl-diphosphate:NAD(P)+ oxidoreductase | H2O + NADP(+) + Isopentenyl diphosphate <-> H(+) + NADPH + 1-hydroxy-2-methyl-2-(E)-butenyl 4-diphosphate | intracellular | 1.17.1.2 | MCR_0354 or MetaCyc_GHBK_369_MONOMER | -
isopentenyl-diphosphate:NAD+ oxidoreductase | H2O + NAD(+) + Isopentenyl diphosphate <-> H(+) + NADH(2-) + 1-hydroxy-2-methyl-2-(E)-butenyl 4-diphosphate | intracellular | 1.17.1.2 | MCR_0354 | -
ATP:4-(Cytidine 5'-diphospho)-2-C-methyl-D-erythritol 2-phosphotransferase | H(+) + 4-CDP-2-C-methyl-D-erythritol 2-phosphate + ADP <-> 4-CDP-2-C-methyl-D-erythritol(2-) + ATP | intracellular | 2.7.1.148 | MCR_0185 or MetaCyc_GHBK_189_MONOMER | -
2-Phospho-4-(cytidine 5'-diphospho)-2-C-methyl-D-erythritol CMP-lyase (cyclizing) | 4-CDP-2-C-methyl-D-erythritol 2-phosphate <-> 2-C-methyl-D-erythritol 2,4-cyclic diphosphate(2-) + CMP | intracellular | 4.6.1.12 | MCR_0597 or MetaCyc_GHBK_616_MONOMER | -
Isopentenyl-diphosphate delta3-delta2-isomerase | Dimethylallyl diphosphate <-> Isopentenyl diphosphate | intracellular | 5.3.3.2 | - | -
GPPSYN-RXN | Dimethylallyl diphosphate + Isopentenyl diphosphate <-> Geranyl diphosphate + diphosphate(3-) | intracellular | 2.5.1.1, 2.5.1.10, 2.5.1.29 | MCR_1531 | -
Geranyl-diphosphate:isopentenyl-diphosphate geranyltrans-transferase | Geranyl diphosphate + Isopentenyl diphosphate <-> diphosphate(3-) + Farnesyl diphosphate | intracellular | 2.5.1.1, 2.5.1.10, 2.5.1.29 | MCR_1531 or MetaCyc_GHBK_1573_MONOMER | -
(2E,6E)-farnesyl-diphosphate:isopentenyl-diphosphate cistransferase (adding 8 isopentenyl units) | Farnesyl diphosphate + 8 Isopentenyl diphosphate <-> 8 diphosphate(3-) + Undecaprenyl diphosphate | intracellular | 2.5.1.31 | MCR_0541 or MetaCyc_GHBK_559_MONOMER | -
(2E,6E)-farnesyl-diphosphate:isopentenyl-diphosphate farnesyltranstransferase (adding 5 isopentenyl units) | Farnesyl diphosphate + 5 Isopentenyl diphosphate <-> 5 diphosphate(3-) + all-trans-Octaprenyl diphosphate | intracellular | 2.5.1.90 | MCR_1161 | -
(2E,6E)-farnesyl-diphosphate:isopentenyl-diphosphate farnesyltranstransferase (adding 4 isopentenyl units) | Farnesyl diphosphate + 4 Isopentenyl diphosphate <-> 4 diphosphate(3-) + all-trans-Heptaprenyl diphosphate | intracellular | 2.5.1.30 | MetaCyc_GHBK_1188_MONOMER | -